AGORA2 Dorea sp D27: Glyoxylate and dicarboxylate metabolism
Organism: Dorea sp D27
5 reactions and 8 genes.

1. Glyoxylate Oxidase
   glyoxylate + H2O + NAD+ => 2 H+ + NADH + oxalate(2-)  (cytosol)
   Genes: HMPREF0980_RS00635
   MetaNetX MNXR100304

2. Phosphoglycolate Phosphatase, EC 3.1.3.18
   2-phosphonatoglycolate(3-) + H2O => glycolate + phosphate  (cytosol)
   Genes: HMPREF0980_RS01065 or HMPREF0980_RS02645
   MetaNetX MNXR4193

3. L(+)-tartrate dehydratase, EC 4.2.1.32
   L-tartrate => H2O + Oxaloacetate  (cytosol)
   Genes: HMPREF0980_RS06605 or HMPREF0980_RS06610
   MetaNetX MNXR8544

4. tartronate semialdehyde reductase irreversible
   2-Hydroxy-3-oxopropanoate + H+ + NADH => D-glycerate + NAD+  (cytosol)
   Genes: HMPREF0980_RS03765 or HMPREF0980_RS11255 or HMPREF0980_RS04310

5. tartronate semialdehyde reductase, NADP, EC 1.1.1.60
   2-Hydroxy-3-oxopropanoate + H+ + NADPH <=> D-glycerate + NADP+  (cytosol)
   Genes: HMPREF0980_RS04310 or HMPREF0980_RS11255 or HMPREF0980_RS03765
   MetaNetX MNXR6034

Genes: HMPREF0980_RS00635, HMPREF0980_RS01065, HMPREF0980_RS02645, HMPREF0980_RS06605, HMPREF0980_RS06610, HMPREF0980_RS03765, HMPREF0980_RS11255, HMPREF0980_RS04310